iANig1029 (ZenglerLab/AspergillusGEM): Transport Endoplasmic Reticular
Organism: an organism or community that the file does not name
16 reactions and 12 genes.

1. 6 phospho D glucono 1 5 lactone endoplasmic reticular transport via diffusion
   6-phospho-D-glucono-1,5-lactone [_c] <=> 6-phospho-D-glucono-1,5-lactone [_r]

2. Ceramide 1  C24  endoplasmic reticular transport
   Ceramide 1 Sphinganinen C240 [_c] <=> Ceramide 1 Sphinganinen C240 [_r]

3. Ceramide 1  C26  endoplasmic reticular transport
   Ceramide 1 Sphinganinen C260 [_c] <=> Ceramide 1 Sphinganinen C260 [_r]

4. Ceramide 2  C24  endoplasmic reticular transport
   Ceramide 2 Phytosphingosinen C240 [_c] <=> Ceramide 2 Phytosphingosinen C240 [_r]

5. Ceramide 2  C26  endoplasmic reticular transport
   Ceramide 2 Phytosphingosinen C260 [_c] <=> Ceramide 2 Phytosphingosinen C260 [_r]

6. Dolichol phosphate endoplasmic reticular transport via proton symport
   H+ [_c] + Dolichol phosphate [_c] <=> H+ [_r] + Dolichol phosphate [_r]

7. Ergosterol endoplasmic reticular transport
   Ergosterol [_r] <=> Ergosterol [_c]
   Genes: ANiger1015_2570 or ANiger1015_6616 or ANiger1015_8117 or ANiger1015_1442 or ANiger1015_467 or ANiger1015_4163 or ANiger1015_2570 or ANiger1015_4009 or ANiger1015_4163 or ANiger1015_9401 or ANiger1015_2876 or ANiger1015_5266 or ANiger1015_11854

8. Ergosta 5 6 22 24  28  tetraen 3beta ol endoplamic reticular transport
   Ergosta 5 7 22 24 28 tetraen 3beta ol [_c] <=> Ergosta 5 7 22 24 28 tetraen 3beta ol [_r]

9. Glucose 6 phosphate endoplasmic reticular transport via diffusion
   D-Glucose 6-phosphate [_c] <=> D-Glucose 6-phosphate [_r]

10. H2O endoplasmic reticulum transport
   H2O [_c] <=> H2O [_r]
   Genes: ANiger1015_7969

11. Mannan endoplasmic reticulum transport via diffusion
   Mannan [_c] <=> Mannan [_r]

12. O2  transport  endoplasmic reticulum
   O2 [_c] <=> O2 [_r]

13. Phytosphinganine 1 phosphate endoplasmic reticular transport
   Phytosphingosine 1 phosphate [_c] => Phytosphingosine 1 phosphate [_r]

14. Sphinganine 1 phosphate endoplasmic reticular transport
   Sphinganine 1 phosphate [_c] => Sphinganine 1 phosphate [_r]

15. Squalene 2 3 epoxide endoplamic reticular transport
   S Squalene 2 3 epoxide [_r] <=> S Squalene 2 3 epoxide [_c]

16. Squalene endoplamic reticular transport
   Squalene [_c] <=> Squalene [_r]